A KEGG organism pathway
Organism: Rhodococcus sp. PAMC28707 (Prokaryotes > Bacteria > Actinomycetota > Rhodococcus)
Projected from a reference pathway through KEGG orthologs, so not all of it need apply to this organism.
Only part of this genome's gene assignments is listed here.

## Genes
* polA (E5720_20265): DNA polymerase I [K02335; EC 2.7.7.7]
* uvrB (E5720_20330): excinuclease ABC subunit B [K03702]

The pathway described above: Nucleotide excision repair - Rhodococcus sp. PAMC28707
KEGG pathway rhpc03420
Class: Genetic Information Processing > Replication and repair
